Benzoate degradation - Xanthomonas citri pv. citri MN12
KEGG pathway xcm00362
Organism: Xanthomonas citri pv. citri MN12 (Prokaryotes > Bacteria > other Gammaproteobacteria > Xanthomonas)
Projected from a reference pathway through KEGG orthologs, so not all of it need apply to this organism.
Class: Metabolism > Xenobiotics biodegradation and metabolism

Reactions:
  2-Oxo-2,3-dihydrofuran-5-acetate => 3-Oxoadipate. 2-Oxo-2,3-dihydrofuran-5-acetate + H2O <=> 3-Oxoadipate (R02991, EC 3.1.1.24). Catalysed by 3-oxoadipate enol-lactonase: J164_00488.
  2-Hydroxy-2,4-pentadienoate => 4-Hydroxy-2-oxopentanoate. 2-Hydroxy-2,4-pentadienoate + H2O <=> 4-Hydroxy-2-oxopentanoate (R02601, EC 4.2.1.80). Catalysed by 2-keto-4-pentenoate hydratase: J164_00275.
  3-Oxoadipyl-CoA => Succinyl-CoA + Acetyl-CoA. Succinyl-CoA + Acetyl-CoA <=> CoA + 3-Oxoadipyl-CoA (R00829, EC 2.3.1.16, 2.3.1.174). Catalysed by acetyl-CoA acyltransferase: J164_02159; 3-oxoadipyl-CoA thiolase: J164_00484.
  3,4-Dihydroxybenzoate => 3-Carboxy-cis,cis-muconate. 3,4-Dihydroxybenzoate + Oxygen <=> 3-Carboxy-cis,cis-muconate (R01631, EC 1.13.11.3). Catalysed by protocatechuate 3,4-dioxygenase, alpha subunit: J164_00486; protocatechuate 3,4-dioxygenase, beta subunit: J164_00485.
  3-Carboxy-cis,cis-muconate => 2-Carboxy-2,5-dihydro-5-oxofuran-2-acetate. 2-Carboxy-2,5-dihydro-5-oxofuran-2-acetate <=> 3-Carboxy-cis,cis-muconate (R03307, EC 5.5.1.2). Catalysed by 3-carboxy-cis,cis-muconate cycloisomerase: J164_00487.
  2-Carboxy-2,5-dihydro-5-oxofuran-2-acetate <=> 2-Oxo-2,3-dihydrofuran-5-acetate. 2-Carboxy-2,5-dihydro-5-oxofuran-2-acetate <=> 2-Oxo-2,3-dihydrofuran-5-acetate + CO2 (R03470, EC 4.1.1.44). Catalysed by 4-carboxymuconolactone decarboxylase: J164_00489.
  Parapyruvate => Pyruvate. Parapyruvate <=> 2 Pyruvate (R00008, EC 4.1.3.17). Catalysed by 4-hydroxy-4-methyl-2-oxoglutarate aldolase: J164_04283.
  4-Hydroxybenzoate <=> 3,4-Dihydroxybenzoate. 4-Hydroxybenzoate + Oxygen + NADPH + H+ <=> 3,4-Dihydroxybenzoate + NADP+ + H2O (R01298, EC 1.14.13.2). Catalysed by p-hydroxybenzoate 3-monooxygenase: J164_00473.
  3-Hydroxypimeloyl-CoA => 3-Oxopimeloyl-CoA. 3-Hydroxypimeloyl-CoA + NAD+ <=> 3-Oxopimeloyl-CoA + NADH + H+ (R05305, EC 1.1.1.35). Catalysed by 3-hydroxyacyl-CoA dehydrogenase / enoyl-CoA hydratase / 3-hydroxybutyryl-CoA epimerase: J164_01458; 3-hydroxyacyl-CoA dehydrogenase: J164_02160.
  3-Oxopimeloyl-CoA => Glutaryl-CoA. 3-Oxopimeloyl-CoA + CoA <=> Glutaryl-CoA + Acetyl-CoA (R05586, EC 2.3.1.16). Catalysed by acetyl-CoA acyltransferase: J164_02159.
  Glutaryl-CoA => Crotonoyl-CoA. Glutaryl-CoA + Electron-transferring flavoprotein <=> Crotonoyl-CoA + Reduced electron-transferring flavoprotein + CO2 (R02488, EC 1.3.8.6). Catalysed by glutaryl-CoA dehydrogenase: J164_01615.
  Crotonoyl-CoA => (S)-3-Hydroxybutanoyl-CoA. (S)-3-Hydroxybutanoyl-CoA <=> Crotonoyl-CoA + H2O (R03026, EC 4.2.1.17). Catalysed by 3-hydroxyacyl-CoA dehydrogenase / enoyl-CoA hydratase / 3-hydroxybutyryl-CoA epimerase: J164_01458.
  Acetoacetyl-CoA => Acetyl-CoA. 2 Acetyl-CoA <=> CoA + Acetoacetyl-CoA (R00238, EC 2.3.1.16, 2.3.1.9). Catalysed by acetyl-CoA C-acetyltransferase: J164_00327, J164_01489; acetyl-CoA acyltransferase: J164_02159.
  (1E)-4-Oxobut-1-ene-1,2,4-tricarboxylate => 4-Carboxy-4-hydroxy-2-oxoadipate. 4-Carboxy-4-hydroxy-2-oxoadipate <=> (1E)-4-Oxobut-1-ene-1,2,4-tricarboxylate + H2O (R04478, EC 4.2.1.83). Catalysed by 4-oxalmesaconate hydratase: J164_04285.
  4-Carboxy-4-hydroxy-2-oxoadipate <=> Oxaloacetate + Pyruvate (R00350, EC 4.1.3.17). Catalysed by 4-hydroxy-4-methyl-2-oxoglutarate aldolase: J164_04283.
  (1E)-4-Oxobut-1-ene-1,2,4-tricarboxylate <=> (1E,3E)-4-Hydroxybuta-1,3-diene-1,2,4-tricarboxylate (R07839, EC 5.3.2.8). Catalysed by 4-oxalomesaconate tautomerase: J164_04284.
